GCF_009874145.1 (pascalaldo/bigg_models_data): genome-scale metabolic model of an organism or community that the file does not name
File GCF_009874145.1.xml in the GitHub repository pascalaldo/bigg_models_data.

The model has 1371 reactions, 859 metabolites and 915 genes. Metabolites by compartment: cytosol 591, extracellular space 183, periplasm 85.
The model file names no subsystems; reactions are grouped by the subsystem or pathway that their identifiers have in BiGG, VMH, KEGG or MetaCyc, so a group may be only a fragment of its pathway.

Subsystems (reactions, genes):
- Reactions with no subsystem: 192, 8
- Transport: 124, 176
- Nucleotide Salvage Pathway: 88, 83
- Cofactor and Prosthetic Group Biosynthesis: 86, 79
- Alternate Carbon Metabolism: 81, 114
- Transport, Inner Membrane: 56, 63
- Nucleotide Metabolism: 43, 14
- Transport, extracellular: 29, 51
- Amino Acid Metabolism: 28, 6
- Inorganic Ion Transport and Metabolism: 28, 19
- Transport, Outer Membrane Porin: 26, 2
- Glycolysis / Gluconeogenesis: 25, 39
- Purine and Pyrimidine Biosynthesis: 22, 31
- Arginine and proline metabolism: 19, 19
- Methionine Metabolism: 19, 27
- Pyrimidine metabolism: 19, 7
- Tyrosine, Tryptophan, and Phenylalanine Metabolism: 18, 24
- Valine, leucine, and isoleucine metabolism: 17, 15
- Cell Envelope Biosynthesis: 17, 21
- Murein Recycling: 16, 11
- Pentose phosphate pathway: 15, 40
- Pyruvate metabolism: 13, 26
- Transport, Outer Membrane: 13, 0
- Threonine and Lysine Metabolism: 13, 19
- Butanoate metabolism: 12, 9
- ATP-driven transport: 12, 22
- Histidine metabolism: 11, 13
- Glycerophospholipid metabolism: 11, 8
- Glycine and Serine Metabolism: 10, 17
- Secondary transporters: 10, 7
- Murein Biosynthesis: 10, 6
- Alanine and Aspartate Metabolism: 9, 16
- Cofactor and Prosthetic Group Metabolism: 9, 14
- Carbohydrate Metabolism: 8, 9
- Starch and sucrose metabolism: 8, 10
- Purine metabolism: 8, 4
- Transport, ABC system: 8, 3
- Oxidative Phosphorylation: 8, 17
- Carbohydrates and related molecules: 8, 6
- Fructose and mannose metabolism: 7, 12
- Citric Acid Cycle: 7, 6
- Nucleotides and nucleic acids: 7, 3
- Amino acids and related molecules: 7, 7
- Exchange and demand reactions: 6, 0
- PEP-dependent transporter: 6, 25
- Folate Metabolism: 6, 5
- Glutamate metabolism: 6, 12
- Metabolite Repair: 6, 1
- Membrane Lipid Metabolism: 5, 11
- Cysteine Metabolism: 5, 13
- Alternate Carbon and Nitrogen source, Dipeptide Metabolism: 5, 1
- Galactose metabolism: 5, 5
- Central Metabolism: 4, 4
- Fatty Acid Degradation: 4, 1
- PHAs Metabolism: 4, 0
- Lysine biosynthesis: 4, 3
- Phenylalanine, tyrosine and tryptophan biosynthesis: 4, 4
- Transport of unknown mechanism: 4, 0
- Alternate Carbon and Nitrogen source, Amines and Polyamines Metabolism: 4, 2
- Lipids: 3, 1
- Riboflavin metabolism: 3, 5
- Nucleotides: 3, 2
- Glycerolipid metabolism: 3, 3
- Glycine, serine and threonine metabolism: 3, 2
- Nicotinate and nicotinamide metabolism: 3, 2
- Cell Envelope Biosynthesis, Cellulose Metabolism: 3, 0
- Redox Metabolism: 3, 1
- Oxidoreduction of electron transfer metabolites: 3, 4
- NAD Metabolism: 3, 5
- Valine, leucine and isoleucine degradation: 3, 3
- Lipid Metabolism: 3, 3
- Glyoxylate and dicarboxylate metabolism: 3, 2
- Anaplerotic Reactions: 3, 3
- Cell Wall/Membrane/Envelope Metabolism: 3, 3
- Phosphonate and phosphate metabolism: 3, 4
- Fatty Acid Metabolism: 2, 1
- Energy Production and Conversion: 2, 2
- aminophosphonate metabolism: 2, 1
- Purine metabolism (De novo): 2, 2
- Stickland Reaction: 2, 2
- Vitamin B12 and protoheme metabolism: 2, 1
- Aromatic Compound degradation: 2, 0
- ROS Detoxification: 2, 2
- Folate biosynthesis: 2, 0
- Alternate Carbon source: 2, 4
- Glyoxylate Metabolism: 2, 3
- Amino acid metabolism: Valine, Leucine and Isoleucine biosynthesis: 2, 1
- Mannitol Metabolism: 2, 1
- Biomass and maintenance functions: 2, 1
- TCA cycle: 2, 2
- Thiamine metabolism: 2, 1
- Alternate Carbon: 1, 1
- Pantothenate and CoA biosynthesis: 1, 0
- Aromatic Acid Breakdown: 1, 1
- Alternate Carbon, Butanediol Metabolism: 1, 2
- Coenzymes and prosthetic groups: 1, 1
- IMP Biosynthesis: 1, 1
- Cofactor and Prosthetic Group Biosynthesis, Pantothenate and CoA Biosynthesis: 1, 1
- Lysine degradation: 1, 0
- Energy Metabolism: 1, 1
- Transport, solvent extrusion: 1, 1
- Phosphate and sulfur: 1, 0
- Iron uptake and metabolism: 1, 0
- Membrane bioenergetics: 1, 1
- Putative Transporters: 1, 1
- Glutathione metabolism: 1, 1
- Nitrite metabolism: 1, 1
- Citrate cycle (TCA cycle): 1, 1
- Fatty acid elongation: 1, 3
- Terpenoid backbone biosynthesis: 1, 1
- Methylglyoxal Metabolism: 1, 0
- Inositol phosphate metabolism: 1, 0
- Inositol Metabolism: 1, 0
- Sulfur metabolism: 1, 0
- Cofactor biosynthesis: Folate biosynthesis: 1, 1
- beta-Alanine metabolism: 1, 1
- Other: 1, 0
- Nitrogen metabolism: 1, 1
- Vitamins and Cofactor Biosynthesis: 1, 1
- CoA Biosynthesis: 1, 1
- Translation: 1, 1
- Raffinose Metabolism: 1, 1
- Alanine, aspartate and glutamate metabolism: 1, 1
- Tryptophan metabolism: 1, 1
- Aminosugar metabolism: 1, 0
- Amino sugar and nucleotide sugar metabolism: 1, 1
- Channel-type facilitator: 1, 3

Biomass reaction Biomass reaction: 0.000223 10-Formyltetrahydrofolate + 0.513689 L-Alanine + 0.000223 S-Adenosyl-L-methionine + 0.295792 L-Arginine + 0.241055 L-Asparagine + 0.241055 L-Aspartate + 54.1248 ATP + 0.005205 Calcium + 0.005205 Chloride + 0.000576 Coenzyme A + 0.0001 Co2+ + 0.133508 CTP + 0.000709 Copper + 0.09158 L-Cysteine + 0.026166 DATP + 0.027017 DCTP + 0.027017 DGTP + 0.026166 DTTP + 0.000223 Flavin adenine dinucleotide oxidized + 0.006715 Fe2+ + 0.007808 Iron (Fe3+) + 0.26316 L-Glutamine + 0.26316 L-Glutamate + 0.612638 Glycine + 0.215096 GTP + 48.6015 H2O + 0.094738 L-Histidine + 0.290529 L-Isoleucine + 0.195193 Potassium + 0.450531 L-Leucine + 0.343161 L-Lysine + 0.153686 L-Methionine + 0.008675 Magnesium + 0.000223 5,10-Methylenetetrahydrofolate + 0.000691 Manganese + 0.0001 Menaquinol 8 + 0.001831 Nicotinamide adenine dinucleotide + 0.000447 Nicotinamide adenine dinucleotide phosphate + 0.185265 L-Phenylalanine + 0.221055 L-Proline + 0.000223 Pyridoxal 5'-phosphate + 0.000223 Riboflavin C17H20N4O6 + 0.215792 L-Serine + 0.004338 Sulfate + 0.000223 5,6,7,8-Tetrahydrofolate + 0.000223 Thiamine diphosphate + 0.253687 L-Threonine + 0.056843 L-Tryptophan + 0.137896 L-Tyrosine + 0.1 Undecaprenyl-diphospho-N-acetylmuramoyl-(N-acetylglucosamine)-L-ala-D-glu-meso-2,6-diaminopimeloyl-D-ala-D-ala + 0.144104 UTP + 0.423162 L-Valine + 0.000341 Zinc => 53.95 ADP + 53.95 H+ + 53.9457 Phosphate + 0.773903 Diphosphate